Pathway: Metabolic pathways - Synechococcus sp. RCC307 (part 5 of 6)
KEGG pathway syr01100
Organism: Synechococcus sp. RCC307 (Prokaryotes > Bacteria > Cyanobacteriota > Synechococcus)
The steps and any description are KEGG's general ones. This genome's genes are matched to them by orthology.

Further reactions:
- Adonixanthin <=> Astaxanthin. Adonixanthin + 2 Reduced acceptor + 2 Oxygen <=> Astaxanthin + 2 Acceptor + 3 H2O (R07573, EC 1.14.99.64). Catalysed by beta-carotene/zeaxanthin 4-ketolase: SynRCC307_1993.
- 2,5-Dichloro-4-oxohex-2-enedioate <=> 2,5-Dichloro-carboxymethylenebut-2-en-4-olide. 2,5-Dichloro-carboxymethylenebut-2-en-4-olide + H2O <=> 2,5-Dichloro-4-oxohex-2-enedioate (R06835, EC 3.1.1.45). Catalysed by carboxymethylenebutenolidase: SynRCC307_0089, SynRCC307_2421.
- L-Glutamate <=> L-Glutamine. L-Glutamine + H2O <=> L-Glutamate + Ammonia (R00256, EC 3.5.1.2, 6.3.5.5). Catalysed by carbamoyl-phosphate synthase large subunit: carB; carbamoyl-phosphate synthase small subunit: carA; phosphoribosylformylglycinamidine synthase subunit PurQ / glutaminase: purQ.
- 2-Oxoglutaramate <=> 2-Oxoglutarate. 2-Oxoglutaramate + H2O <=> 2-Oxoglutarate + Ammonia (R00269, EC 3.5.1.3). Catalysed by omega-amidase: SynRCC307_1498.
- L-Glutamate <=> D-Glutamate (R00260, EC 5.1.1.3). Catalysed by glutamate racemase: murI (SynRCC307_1158).
- (4R)-4-Hydroxy-2-oxoglutarate <=> L-erythro-4-Hydroxyglutamate. L-erythro-4-Hydroxyglutamate + 2-Oxoglutarate <=> (4R)-4-Hydroxy-2-oxoglutarate + L-Glutamate (R05052, EC 2.6.1.1). Catalysed by aspartate aminotransferase: aspC.
- Glyoxylate <=> Glycolate. Glycolate + Acceptor <=> Glyoxylate + Reduced acceptor (R00476, EC 1.1.99.14). Catalysed by glycolate dehydrogenase FAD-linked subunit: glcD; glycolate dehydrogenase FAD-binding subunit: glcE; glycolate dehydrogenase iron-sulfur subunit: glcF.
- L-Serine + Glyoxylate <=> Glycine + Hydroxypyruvate. L-Serine + Pyruvate <=> Hydroxypyruvate + L-Alanine (R00585, EC 2.6.1.51). Catalysed by alanine-glyoxylate transaminase / serine-glyoxylate transaminase / serine-pyruvate transaminase: spt.
- L-Aspartate <=> N-Acetyl-L-aspartate. N-Acetyl-L-aspartate + H2O <=> Acetate + L-Aspartate (R00488, EC 3.5.1.15). Catalysed by aspartoacylase: SynRCC307_0357.
- Acetate <=> Acetyl adenylate. ATP + Acetate <=> Diphosphate + Acetyl adenylate (R00316, EC 6.2.1.1). Catalysed by acetyl-CoA synthetase: acsA.
- Acetyl adenylate <=> Acetyl-CoA. Acetyl adenylate + CoA <=> AMP + Acetyl-CoA (R00236, EC 6.2.1.1). Catalysed by acetyl-CoA synthetase: acsA.
- Acetaldehyde <=> Acetate. Acetaldehyde + NAD+ + H2O <=> Acetate + NADH + H+ (R00710, EC 1.2.1.3). Catalysed by aldehyde dehydrogenase (NAD+): SynRCC307_0455.
- Acetyl phosphate <=> Acetate. Acetyl phosphate + H2O <=> Acetate + Orthophosphate (R00317, EC 3.6.1.7). Catalysed by acylphosphatase: SynRCC307_0756.
- Pyruvate <=> Acetyl-CoA. Pyruvate + CoA + NAD+ <=> Acetyl-CoA + CO2 + NADH + H+ (R00209, EC 1.2.1.104). Catalysed by pyruvate dehydrogenase E1 component subunit alpha: pdhA (SynRCC307_1706); pyruvate dehydrogenase E1 component subunit beta: pdhB (SynRCC307_1312); dihydrolipoyl dehydrogenase: lpdA; pyruvate dehydrogenase E2 component (dihydrolipoyllysine-residue acetyltransferase): pdhC (SynRCC307_1794).
- L-Cysteate <=> 3-Sulfopyruvate. L-Cysteate + 2-Oxoglutarate <=> 3-Sulfopyruvate + L-Glutamate (R02433, EC 2.6.1.1). Catalysed by aspartate aminotransferase: aspC.
- D-Alanine <=> D-Alanyl-D-alanine. ATP + 2 D-Alanine <=> ADP + Orthophosphate + D-Alanyl-D-alanine (R01150, EC 6.3.2.4). Catalysed by D-alanine-D-alanine ligase: ddl (SynRCC307_0603).
- 3-Sulfinylpyruvate <=> 3-Sulfino-L-alanine. 3-Sulfino-L-alanine + 2-Oxoglutarate <=> 3-Sulfinylpyruvate + L-Glutamate (R02619, EC 2.6.1.1). Catalysed by aspartate aminotransferase: aspC.
- L-Cysteine + [Enzyme]-cysteine <=> [Enzyme]-S-sulfanylcysteine. [Enzyme]-cysteine + L-Cysteine <=> [Enzyme]-S-sulfanylcysteine + L-Alanine (R07460, EC 2.8.1.7). Catalysed by cysteine desulfurase: nifS (SynRCC307_1191), nifS (SynRCC307_2259).
- 3-Sulfino-L-alanine <=> Hypotaurine. 3-Sulfino-L-alanine <=> Hypotaurine + CO2 (R02466, EC 4.1.1.15). Catalysed by glutamate decarboxylase: gadA.
- Taurine <=> L-Cysteate. L-Cysteate <=> Taurine + CO2 (R01682, EC 4.1.1.15). Catalysed by glutamate decarboxylase: gadA.
- Mercaptopyruvate <=> L-Cysteine. L-Cysteine + 2-Oxoglutarate <=> Mercaptopyruvate + Glutamate (R00896, EC 2.6.1.1). Catalysed by aspartate aminotransferase: aspC.
- Phosphoenolpyruvate <=> Pyruvate. Nucleoside triphosphate + Pyruvate <=> NDP + Phosphoenolpyruvate (R02320, EC 2.7.1.40). Catalysed by pyruvate kinase: pykF.
- Oxaloacetate <=> L-Aspartate. L-Aspartate + H2O + Oxygen <=> Oxaloacetate + Ammonia + Hydrogen peroxide (R00357, EC 1.4.3.16). Catalysed by L-aspartate oxidase: nadB.
- 2-Oxoglutarate <=> Succinyl-CoA. 2-Oxoglutarate + CoA + NAD+ <=> Succinyl-CoA + CO2 + NADH + H+ (R08549, EC 1.2.1.105). Catalysed by dihydrolipoyl dehydrogenase: lpdA.
- D-Glutamate <=> D-Glutamine. D-Glutamine + H2O <=> D-Glutamate + Ammonia (R01579, EC 3.5.1.2). Catalysed by phosphoribosylformylglycinamidine synthase subunit PurQ / glutaminase: purQ.
- (S)-3-Hydroxyisobutyrate <=> (S)-Methylmalonate semialdehyde. (S)-3-Hydroxyisobutyrate + NAD+ <=> (S)-Methylmalonate semialdehyde + NADH + H+ (R05066, EC 1.1.1.31). Catalysed by 3-hydroxyisobutyrate dehydrogenase: SynRCC307_0898.
- (S)-Methylmalonate semialdehyde <=> Methylmalonate. (S)-Methylmalonate semialdehyde + NAD+ + H2O <=> Methylmalonate + NADH + H+ (R03869, EC 1.2.1.3). Catalysed by aldehyde dehydrogenase (NAD+): SynRCC307_0455.
- L-Phenylalanine <=> 2-Phenylacetamide. L-Phenylalanine + Oxygen <=> 2-Phenylacetamide + CO2 (R00698, EC 1.11.1.21). Catalysed by catalase-peroxidase: katG (SynRCC307_1434).
- Mandelonitrile <=> Prunasin. Prunasin + H2O <=> Mandelonitrile + D-Glucose (R02558, EC 3.2.1.21). Catalysed by beta-glucosidase: Beta-glycosidase of family GH3 (SynRCC307_0280).
- Prunasin <=> Amygdalin. Prunasin + D-Glucose <=> Amygdalin + H2O (R02985, EC 3.2.1.21). Catalysed by beta-glucosidase: Beta-glycosidase of family GH3.
- Quercetin <=> Isoquercitrin. Isoquercitrin + H2O <=> Quercetin + beta-D-Glucose (R13065, EC 3.2.1.21). Catalysed by beta-glucosidase: Beta-glycosidase of family GH3.
- 4-Coumaryl alcohol <=> p-Hydroxyphenyl lignin (R04007, EC 1.11.1.21). Catalysed by catalase-peroxidase: katG.
- Coniferyl alcohol <=> Guaiacyl lignin (R02596, EC 1.11.1.21). Catalysed by catalase-peroxidase: katG.
- Sinapyl alcohol <=> Syringyl lignin (R03919, EC 1.11.1.21). Catalysed by catalase-peroxidase: katG.
- D-Ribulose 5-phosphate <=> D-Ribulose. ATP + D-Ribulose <=> ADP + D-Ribulose 5-phosphate (R01526, EC 2.7.1.47). Catalysed by D-ribulokinase: SynRCC307_0412.
- GTP <=> Guanosine 3'-diphosphate 5'-triphosphate. ATP + GTP <=> AMP + Guanosine 3'-diphosphate 5'-triphosphate (R00429, EC 2.7.6.5). Catalysed by GTP diphosphokinase / guanosine-3',5'-bis(diphosphate) 3'-diphosphatase: spoT (SynRCC307_2235).
- Guanosine 3'-diphosphate 5'-triphosphate <=> Guanosine 3',5'-bis(diphosphate). Guanosine 3'-diphosphate 5'-triphosphate + H2O <=> Guanosine 3',5'-bis(diphosphate) + Orthophosphate (R03409, EC 3.6.1.11, 3.6.1.40). Catalysed by exopolyphosphatase / guanosine-5'-triphosphate,3'-diphosphate pyrophosphatase: ppX (SynRCC307_0687).
- Guanosine 3',5'-bis(diphosphate) <=> GDP. Guanosine 3',5'-bis(diphosphate) + H2O <=> GDP + Diphosphate (R00336, EC 3.1.7.2). Catalysed by GTP diphosphokinase / guanosine-3',5'-bis(diphosphate) 3'-diphosphatase: spoT.
- GDP <=> GTP. GTP + Pyruvate <=> GDP + Phosphoenolpyruvate (R00430, EC 2.7.1.40). Catalysed by pyruvate kinase: pykF.
- Xanthosine 5'-phosphate <=> Xanthosine. Xanthosine 5'-phosphate + H2O <=> Xanthosine + Orthophosphate (R02719, EC 3.1.3.5). Catalysed by 5'/3'-nucleotidase: surE.
- GTP <=> dGTP. dGTP + Thioredoxin disulfide + H2O <=> GTP + Thioredoxin (R02020, EC 1.17.4.2). Catalysed by ribonucleotide reductase, class II: SynRCC307_0954.
- dGTP <=> dGMP. dGTP + H2O <=> dGMP + Diphosphate (R01855, EC 3.6.1.-). Catalysed by XTP/dITP diphosphohydrolase: SynRCC307_2297.
- Deoxyguanosine <=> dGMP. dGMP + H2O <=> Deoxyguanosine + Orthophosphate (R01968, EC 3.1.3.5). Catalysed by 5'/3'-nucleotidase: surE.
- Tetrahydrofolate <=> 10-Formyltetrahydrofolate. 10-Formyltetrahydrofolate + H2O <=> Formate + Tetrahydrofolate (R00944, EC 3.5.1.10). Catalysed by formyltetrahydrofolate deformylase: purU (SynRCC307_2512).
- Folinic acid <=> 5,10-Methenyltetrahydrofolate. ATP + Folinic acid + H+ <=> ADP + Orthophosphate + 5,10-Methenyltetrahydrofolate (R02301, EC 6.3.3.2). Catalysed by 5-formyltetrahydrofolate cyclo-ligase: SynRCC307_0727.
- Tetrahydrofolate <=> 10-Formyltetrahydrofolate. L-Methionyl-tRNA + 10-Formyltetrahydrofolate <=> Tetrahydrofolate + N-Formylmethionyl-tRNA (R03940, EC 2.1.2.9). Catalysed by methionyl-tRNA formyltransferase: fmt (SynRCC307_1473).
- Tetrahydrofolate <=> 5,10-Methenyltetrahydrofolate. 5'-Phosphoribosylglycinamide + 5,10-Methenyltetrahydrofolate + H2O <=> 5'-Phosphoribosyl-N-formylglycinamide + Tetrahydrofolate (R04326, EC 2.1.2.2). Catalysed by phosphoribosylglycinamide formyltransferase 1: purN.
- L-Methionine <=> Methanethiol. O-Acetyl-L-homoserine + Methanethiol <=> L-Methionine + Acetate (R00651, EC 2.5.1.49). Catalysed by O-acetylhomoserine (thiol)-lyase: cysD (SynRCC307_0795).
- Sulfate <=> Adenylyl sulfate. ADP + Sulfate <=> Orthophosphate + Adenylyl sulfate (R00530, EC 2.7.7.5). Catalysed by sulfate adenylyltransferase (ADP) / ATP adenylyltransferase: SynRCC307_1217.
- Adenylyl sulfate <=> P1,P4-Bis(5'-adenosyl)tetraphosphate. Adenylyl sulfate + ATP <=> Sulfate + P1,P4-Bis(5'-adenosyl)tetraphosphate (R01618, EC 2.7.7.53). Catalysed by sulfate adenylyltransferase (ADP) / ATP adenylyltransferase: SynRCC307_1217.
- Adenosine <=> Adenine. Adenosine + Orthophosphate <=> Adenine + alpha-D-Ribose 1-phosphate (R01561, EC 2.4.2.1). Catalysed by purine-nucleoside/S-methyl-5'-thioadenosine phosphorylase / adenosine deaminase: SynRCC307_1590.
- AMP <=> Adenine. AMP + Diphosphate <=> Adenine + 5-Phospho-alpha-D-ribose 1-diphosphate (R00190, EC 2.4.2.7). Catalysed by adenine phosphoribosyltransferase: apt (SynRCC307_0966).
- P1,P4-Bis(5'-adenosyl)tetraphosphate <=> ADP. ADP + ATP <=> Orthophosphate + P1,P4-Bis(5'-adenosyl)tetraphosphate (R00126, EC 2.7.7.53). Catalysed by sulfate adenylyltransferase (ADP) / ATP adenylyltransferase: SynRCC307_1217.
- ATP <=> dATP. dATP + Thioredoxin disulfide + H2O <=> ATP + Thioredoxin (R02014, EC 1.17.4.2). Catalysed by ribonucleotide reductase, class II: SynRCC307_0954.
- dATP <=> dADP. dATP + Pyruvate <=> dADP + Phosphoenolpyruvate (R01138, EC 2.7.1.40). Catalysed by pyruvate kinase: pykF.
- dADP <=> dAMP. ATP + dAMP <=> ADP + dADP (R01547, EC 2.7.4.3). Catalysed by adenylate kinase: adk.
- dAMP <=> Deoxyadenosine. dAMP + H2O <=> Deoxyadenosine + Orthophosphate (R02088, EC 3.1.3.5). Catalysed by 5'/3'-nucleotidase: surE.
- Cob(I)yrinate a,c diamide <=> Adenosyl cobyrinate a,c diamide. Cob(I)yrinate a,c diamide + ATP <=> Adenosyl cobyrinate a,c diamide + Triphosphate (R05220, EC 2.5.1.17). Catalysed by cob(I)alamin adenosyltransferase: cobA; cob(I)alamin adenosyltransferase: cobO, SynRCC307_2098.
- Phytyl diphosphate <=> Geranylgeranyl diphosphate. Geranylgeranyl diphosphate + 3 H+ + 3 NADPH <=> Phytyl diphosphate + 3 NADP+ (R02063, EC 1.3.1.83). Catalysed by geranylgeranyl diphosphate/geranylgeranyl-bacteriochlorophyllide a reductase: chlP (SynRCC307_1267).
- 1-(5'-Phosphoribosyl)-5-amino-4-imidazolecarboxamide <=> 5-Amino-4-imidazolecarboxyamide. 1-(5'-Phosphoribosyl)-5-amino-4-imidazolecarboxamide + Diphosphate <=> 5-Amino-4-imidazolecarboxyamide + 5-Phospho-alpha-D-ribose 1-diphosphate (R04378, EC 2.4.2.7). Catalysed by adenine phosphoribosyltransferase: apt.
- Dimethylallyl diphosphate <=> tRNA containing 6-isopentenyladenosine. Dimethylallyl diphosphate + tRNA adenine <=> Diphosphate + tRNA containing 6-isopentenyladenosine (R01122, EC 2.5.1.75). Catalysed by tRNA dimethylallyltransferase: miaA (SynRCC307_0091).
- 3-Methyl-2-oxobutanoic acid <=> L-Valine. L-Valine + H2O + NAD+ <=> 3-Methyl-2-oxobutanoic acid + Ammonia + NADH + H+ (R01434, EC 1.4.1.9). Catalysed by leucine dehydrogenase: SynRCC307_2295.
- (S)-3-Methyl-2-oxopentanoic acid <=> L-Isoleucine. L-Isoleucine + NAD+ + H2O <=> (S)-3-Methyl-2-oxopentanoic acid + Ammonia + NADH + H+ (R02196, EC 1.4.1.9). Catalysed by leucine dehydrogenase: SynRCC307_2295.
- D-Fructose <=> D-Fructose 6-phosphate. ATP + D-Fructose <=> ADP + D-Fructose 6-phosphate (R00760, EC 2.7.1.4). Catalysed by fructokinase: csck (SynRCC307_0104).
- D-Fructose 1-phosphate <=> Glycerone phosphate. D-Fructose 1-phosphate <=> Glycerone phosphate + D-Glyceraldehyde (R02568, EC 4.1.2.13). Catalysed by fructose-bisphosphate aldolase, class II: cbbA; fructose-bisphosphate aldolase, class I: fbaB.
- beta-D-Glucose <=> beta-D-Glucose 6-phosphate. ATP + beta-D-Glucose <=> ADP + beta-D-Glucose 6-phosphate (R01600, EC 2.7.1.2). Catalysed by glucokinase: glk; glucokinase: SynRCC307_0925.
- CTP <=> CMP. CTP + H2O <=> CMP + Diphosphate (R00515, EC 3.6.1.-). Catalysed by nucleoside triphosphate pyrophosphatase: SynRCC307_1697.
- CMP <=> Cytidine. CMP + H2O <=> Cytidine + Orthophosphate (R00511, EC 3.1.3.5). Catalysed by 5'/3'-nucleotidase: surE.
- Uracil <=> Cytosine. Cytosine + H2O <=> Uracil + Ammonia (R00974, EC 3.5.4.1). Catalysed by cytosine/creatinine deaminase: SynRCC307_0961.
- CDP <=> CMP. ATP + CMP <=> ADP + CDP (R00512, EC 2.7.4.25). Catalysed by pantoate ligase / CMP/dCMP kinase: SynRCC307_2069.
- CTP <=> dCTP. dCTP + Thioredoxin disulfide + H2O <=> CTP + Thioredoxin (R02022, EC 1.17.4.2). Catalysed by ribonucleotide reductase, class II: SynRCC307_0954.
- dCTP <=> dUTP. dCTP + H2O <=> dUTP + Ammonia (R02325, EC 3.5.4.13). Catalysed by dCTP deaminase: dcd (SynRCC307_2346).
- dUTP <=> UTP. dUTP + Thioredoxin disulfide + H2O <=> UTP + Thioredoxin (R02023, EC 1.17.4.2). Catalysed by ribonucleotide reductase, class II: SynRCC307_0954.
- dUDP <=> dUMP. ATP + dUMP <=> ADP + dUDP (R02098, EC 2.7.4.9). Catalysed by dTMP kinase: tmk.
- L-Serine <=> 5,10-Methylenetetrahydromethanopterin. L-Serine + 5,6,7,8-Tetrahydromethanopterin <=> 5,10-Methylenetetrahydromethanopterin + Glycine + H2O (R09099, EC 2.1.2.1). Catalysed by glycine hydroxymethyltransferase: glyA.
- Uroporphyrinogen I <=> Coproporphyrinogen I. Uroporphyrinogen I <=> Coproporphyrinogen I + 4 CO2 (R04972, EC 4.1.1.37). Catalysed by uroporphyrinogen decarboxylase: hemE.
- Protoporphyrin <=> Magnesium protoporphyrin. ATP + Protoporphyrin + Magnesium cation + H2O <=> ADP + Orthophosphate + Magnesium protoporphyrin + 2 H+ (R03877, EC 6.6.1.1). Catalysed by magnesium chelatase subunit H: chlH (SynRCC307_0970); magnesium chelatase subunit D: chlD (SynRCC307_0221); magnesium chelatase subunit I: chlI (SynRCC307_0729).
- Magnesium protoporphyrin <=> Magnesium protoporphyrin monomethyl ester. S-Adenosyl-L-methionine + Magnesium protoporphyrin <=> S-Adenosyl-L-homocysteine + Magnesium protoporphyrin monomethyl ester (R04237, EC 2.1.1.11). Catalysed by magnesium-protoporphyrin O-methyltransferase: chlM (SynRCC307_2263).
- Links NADPH + Magnesium protoporphyrin monomethyl ester and NADP+ + Divinylprotochlorophyllide. Magnesium protoporphyrin monomethyl ester + 3 NADPH + 3 H+ + 3 Oxygen <=> Divinylprotochlorophyllide + 3 NADP+ + 5 H2O (R10068, EC 1.14.13.81). Catalysed by magnesium-protoporphyrin IX monomethyl ester (oxidative) cyclase: acsF (SynRCC307_1476).
- Protochlorophyllide <=> Chlorophyllide. Chlorophyllide + NADP+ <=> Protochlorophyllide + NADPH + H+ (R03845, EC 1.3.1.33). Catalysed by protochlorophyllide reductase: por (SynRCC307_1572).
- Chlorophyllide <=> Chlorophyll a. Chlorophyllide + Phytyl diphosphate <=> Chlorophyll a + Diphosphate (R06284, EC 2.5.1.62). Catalysed by chlorophyll/bacteriochlorophyll a synthase: chlG (SynRCC307_0577).
- Protochlorophyllide <=> Chlorophyllide. Chlorophyllide + Oxidized ferredoxin + 2 ADP + 2 Orthophosphate <=> Protochlorophyllide + Reduced ferredoxin + 2 ATP + 2 H2O (R06282, EC 1.3.7.7). Catalysed by light-independent protochlorophyllide reductase subunit L: chlL (SynRCC307_1566); light-independent protochlorophyllide reductase subunit N: chlN (SynRCC307_1564); light-independent protochlorophyllide reductase subunit B: chlB (SynRCC307_1565).
- Divinylprotochlorophyllide <=> Protochlorophyllide. Protochlorophyllide + 2 Oxidized ferredoxin <=> Divinylprotochlorophyllide + 2 Reduced ferredoxin + 2 H+ (R11519, EC 1.3.7.13). Catalysed by 3,8-divinyl protochlorophyllide a 8-vinyl-reductase (ferredoxin): frhB (SynRCC307_0774).
- Heme <=> Heme O. Heme + H2O + trans,trans-Farnesyl diphosphate <=> Heme O + Diphosphate (R07411, EC 2.5.1.141). Catalysed by heme o synthase: ctaB (SynRCC307_0674).
- Heme O <=> Heme A. Heme O + H2O + 2 Acceptor <=> Heme A + 2 Reduced acceptor (R07412, EC 1.17.99.9). Catalysed by heme a synthase: SynRCC307_0673.
- Heme <=> Biliverdin. Heme + 6 Reduced ferredoxin + 3 Oxygen + 6 H+ <=> Biliverdin + Fe2+ + CO + 6 Oxidized ferredoxin + 3 H2O (R11579, EC 1.14.15.20). Catalysed by heme oxygenase (biliverdin-producing, ferredoxin): ho1 (SynRCC307_0155).
- Hydroxyproline <=> L-1-Pyrroline-3-hydroxy-5-carboxylate. Hydroxyproline + NAD+ <=> L-1-Pyrroline-3-hydroxy-5-carboxylate + NADH + H+ (R03291, EC 1.5.1.2). Catalysed by pyrroline-5-carboxylate reductase: proC.
- Hydroxyproline <=> L-1-Pyrroline-3-hydroxy-5-carboxylate. Hydroxyproline + NADP+ <=> L-1-Pyrroline-3-hydroxy-5-carboxylate + NADPH + H+ (R03293, EC 1.5.1.2). Catalysed by pyrroline-5-carboxylate reductase: proC.
- alpha-D-Ribose 1-phosphate <=> D-Ribose 5-phosphate (R01057, EC 5.4.2.2). Catalysed by phosphoglucomutase: pmg.
- UMP <=> UTP. UTP + H2O <=> UMP + Diphosphate (R00662, EC 3.6.1.-). Catalysed by nucleoside triphosphate pyrophosphatase: SynRCC307_1697.
- UMP <=> Uridine. UMP + H2O <=> Uridine + Orthophosphate (R00963, EC 3.1.3.5). Catalysed by 5'/3'-nucleotidase: surE.
- UMP <=> Uracil. UMP + Diphosphate <=> Uracil + 5-Phospho-alpha-D-ribose 1-diphosphate (R00966, EC 2.4.2.9). Catalysed by uracil phosphoribosyltransferase: upp (SynRCC307_1246); pyrimidine operon attenuation protein / uracil phosphoribosyltransferase: pyrR (SynRCC307_1856).
- Riboflavin <=> FMN. FMN + H2O <=> Riboflavin + Orthophosphate (R00548, EC 3.1.3.2). Catalysed by acid phosphatase (class A): phoC (SynRCC307_0458).
- Thiamin diphosphate <=> Thiamin monophosphate. Thiamin diphosphate + H2O <=> Thiamin monophosphate + Orthophosphate (R00615, EC 3.6.1.-). Catalysed by ribosome biogenesis GTPase / thiamine phosphate phosphatase: engC.
- Thiamin diphosphate <=> Thiamin triphosphate. Thiamin diphosphate + ADP <=> Thiamin triphosphate + AMP (R11319, EC 2.7.4.3). Catalysed by adenylate kinase: adk.
- Inositol 1-phosphate <=> myo-Inositol. Inositol 1-phosphate + H2O <=> myo-Inositol + Orthophosphate (R01185, EC 3.1.3.25). Catalysed by myo-inositol-1(or 4)-monophosphatase: SynRCC307_0310, suhB.
- 2-Polyprenyl-6-methoxyphenol <=> 2-Polyprenyl-6-methoxy-1,4-benzoquinone. 2-Polyprenyl-6-methoxyphenol + Oxygen <=> 2-Polyprenyl-6-methoxy-1,4-benzoquinone + H2O (R08773, EC 1.14.13.-). Catalysed by 2-octaprenyl-6-methoxyphenol hydroxylase: ubiH.
- L-Aspartate 4-semialdehyde <=> L-Homocysteine. Hydrogen sulfide + L-Aspartate 4-semialdehyde + 2 Reduced ferredoxin + 2 H+ <=> L-Homocysteine + H2O + 2 Oxidized ferredoxin (R12505, EC 2.8.1.16). Catalysed by L-aspartate semialdehyde sulfurtransferase: SynRCC307_0741; L-aspartate semialdehyde sulfurtransferase ferredoxin: SynRCC307_2223.
- meso-2,6-Diaminoheptanedioate <=> UDP-N-acetylmuramoyl-L-alanyl-gamma-D-glutamyl-meso-2,6-diaminopimelate. ATP + UDP-N-acetylmuramoyl-L-alanyl-D-glutamate + meso-2,6-Diaminoheptanedioate <=> ADP + Orthophosphate + UDP-N-acetylmuramoyl-L-alanyl-gamma-D-glutamyl-meso-2,6-diaminopimelate (R02788, EC 6.3.2.13). Catalysed by UDP-N-acetylmuramoyl-L-alanyl-D-glutamate--2,6-diaminopimelate ligase: murE (SynRCC307_0624).
- UDP-N-acetylmuramoyl-L-alanyl-gamma-D-glutamyl-meso-2,6-diaminopimelate <=> UDP-N-acetylmuramoyl-L-alanyl-D-glutamyl-6-carboxy-L-lysyl-D-alanyl-D-alanine. ATP + UDP-N-acetylmuramoyl-L-alanyl-gamma-D-glutamyl-meso-2,6-diaminopimelate + D-Alanyl-D-alanine <=> ADP + Orthophosphate + UDP-N-acetylmuramoyl-L-alanyl-D-glutamyl-6-carboxy-L-lysyl-D-alanyl-D-alanine (R04617, EC 6.3.2.10). Catalysed by UDP-N-acetylmuramoyl-tripeptide--D-alanyl-D-alanine ligase: murF (SynRCC307_1146).
- UDP-N-acetylmuramoyl-L-alanyl-D-glutamyl-6-carboxy-L-lysyl-D-alanyl-D-alanine <=> Undecaprenyl-diphospho-N-acetylmuramoyl-L-alanyl-D-glutamyl-meso-2,6-diaminopimeloyl-D-alanyl-D-alanine. UDP-N-acetylmuramoyl-L-alanyl-D-glutamyl-6-carboxy-L-lysyl-D-alanyl-D-alanine + di-trans,poly-cis-Undecaprenyl phosphate <=> UMP + Undecaprenyl-diphospho-N-acetylmuramoyl-L-alanyl-D-glutamyl-meso-2,6-diaminopimeloyl-D-alanyl-D-alanine (R05630, EC 2.7.8.13). Catalysed by phospho-N-acetylmuramoyl-pentapeptide-transferase: mraY (SynRCC307_2525).
- Undecaprenyl-diphospho-N-acetylmuramoyl-L-alanyl-D-glutamyl-meso-2,6-diaminopimeloyl-D-alanyl-D-alanine <=> Undecaprenyl-diphospho-N-acetylmuramoyl-(N-acetylglucosamine)-L-alanyl-D-glutamyl-meso-2,6-diaminopimeloyl-D-alanyl-D-alanine. Undecaprenyl-diphospho-N-acetylmuramoyl-L-alanyl-D-glutamyl-meso-2,6-diaminopimeloyl-D-alanyl-D-alanine + UDP-N-acetyl-alpha-D-glucosamine <=> Undecaprenyl-diphospho-N-acetylmuramoyl-(N-acetylglucosamine)-L-alanyl-D-glutamyl-meso-2,6-diaminopimeloyl-D-alanyl-D-alanine + UDP (R05032, EC 2.4.1.227). Catalysed by UDP-N-acetylglucosamine--N-acetylmuramyl-(pentapeptide) pyrophosphoryl-undecaprenol N-acetylglucosamine transferase: SynRCC307_2225.
- Sucrose <=> D-Glucose 1-phosphate. Sucrose + Orthophosphate <=> D-Fructose + D-Glucose 1-phosphate (R00803, EC 2.4.1.7). Catalysed by sucrose phosphorylase: SynRCC307_2002.
- Cellobiose <=> D-Glucose. Cellobiose + H2O <=> 2 D-Glucose (R00306, EC 3.2.1.21). Catalysed by beta-glucosidase: Beta-glycosidase of family GH3.
- Cellodextrin <=> Cellobiose. Cellodextrin + (n-2) H2O <=> (n-2) D-Glucose + Cellobiose (R02887, EC 3.2.1.21). Catalysed by beta-glucosidase: Beta-glycosidase of family GH3.
- beta-D-Glucoside <=> D-Glucose. beta-D-Glucoside + H2O <=> D-Glucose + ROH (R03527, EC 3.2.1.21). Catalysed by beta-glucosidase: Beta-glycosidase of family GH3.
- D-Glucuronolactone <=> D-Glucarate. D-Glucuronolactone + NAD+ + 2 H2O <=> D-Glucarate + NADH + H+ (R02957, EC 1.2.1.3). Catalysed by aldehyde dehydrogenase (NAD+): SynRCC307_0455.
- Indole-3-acetaldehyde <=> Indole-3-acetate. Indole-3-acetaldehyde + NAD+ + H2O <=> Indole-3-acetate + NADH + H+ (R02678, EC 1.2.1.3). Catalysed by aldehyde dehydrogenase (NAD+): SynRCC307_0455.
- 3-Hydroxyanthranilate <=> Cinnavalininate. 2 3-Hydroxyanthranilate + 4 Oxygen <=> Cinnavalininate + 2 Superoxide + 2 Hydrogen peroxide + 2 H+ (R02670, EC 1.11.1.21). Catalysed by catalase-peroxidase: katG.
- Nicotinate D-ribonucleotide <=> Nicotinate D-ribonucleoside. Nicotinate D-ribonucleotide + H2O <=> Nicotinate D-ribonucleoside + Orthophosphate (R03346, EC 3.1.3.5). Catalysed by 5'/3'-nucleotidase: surE.
- NAD+ <=> NADP+. ATP + NAD+ <=> ADP + NADP+ (R00104, EC 2.7.1.23). Catalysed by NAD+ kinase: ppnK (SynRCC307_1743), ppnK (SynRCC307_2281).
- NAD+ <=> NADP+. NADPH + NAD+ + H+ <=> NADP+ + NADH + H+ (R13176, EC 7.1.1.1). Catalysed by proton-translocating NAD(P)+ transhydrogenase subunit alpha: pntAB (SynRCC307_0359), pntAA (SynRCC307_0360); proton-translocating NAD(P)+ transhydrogenase subunit beta: pntB (SynRCC307_0358).
- dGDP <=> dGTP. dGTP + Pyruvate <=> dGDP + Phosphoenolpyruvate (R01858, EC 2.7.1.40). Catalysed by pyruvate kinase: pykF.
- dGDP <=> dGMP. ATP + dGMP <=> ADP + dGDP (R02090, EC 2.7.4.8). Catalysed by guanylate kinase: gmk.
- dCDP <=> dCMP. ATP + dCMP <=> ADP + dCDP (R01665, EC 2.7.4.25). Catalysed by pantoate ligase / CMP/dCMP kinase: SynRCC307_2069.
- 4-Methyl-2-oxopentanoate <=> L-Leucine. L-Leucine + H2O + NAD+ <=> 4-Methyl-2-oxopentanoate + Ammonia + NADH + H+ (R01088, EC 1.4.1.9). Catalysed by leucine dehydrogenase: SynRCC307_2295.
- 2-(alpha-D-Mannosyl)-3-phosphoglycerate <=> 2-O-(alpha-D-Mannosyl)-D-glycerate. 2-(alpha-D-Mannosyl)-3-phosphoglycerate + H2O <=> 2-O-(alpha-D-Mannosyl)-D-glycerate + Orthophosphate (R05790, EC 3.1.3.70). Catalysed by mannosyl-3-phosphoglycerate phosphatase: SynRCC307_2003.
- L-Alanine <=> Pyruvate. L-Alanine + NAD+ + H2O <=> Pyruvate + Ammonia + NADH + H+ (R00396, EC 1.4.1.1). Catalysed by alanine dehydrogenase: ald (SynRCC307_1871).
- L-Alanine <=> D-Alanine (R00401, EC 5.1.1.1). Catalysed by alanine racemase: alr (SynRCC307_2147).
- Indole <=> L-Tryptophan. L-Serine + Indole <=> L-Tryptophan + H2O (R00674, EC 4.2.1.20). Catalysed by tryptophan synthase alpha chain: trpA; tryptophan synthase beta chain: trpB.
- Pyridoxal phosphate <=> Pyridoxamine phosphate. Pyridoxamine phosphate + H2O + Oxygen <=> Pyridoxal phosphate + Ammonia + Hydrogen peroxide (R00277, EC 1.4.3.5). Catalysed by pyridoxamine 5'-phosphate oxidase: SynRCC307_1504.
- D-Gluconic acid <=> D-Glucono-1,5-lactone. D-Glucono-1,5-lactone + H2O <=> D-Gluconic acid (R01519, EC 3.1.1.17). Catalysed by gluconolactonase: SynRCC307_1922.
- D-Glucono-1,5-lactone <=> beta-D-Glucose. beta-D-Glucose + NAD+ <=> D-Glucono-1,5-lactone + NADH + H+ (R01520, EC 1.1.1.47). Catalysed by glucose 1-dehydrogenase: gdh (SynRCC307_1928).
- D-Glucono-1,5-lactone <=> beta-D-Glucose. beta-D-Glucose + NADP+ <=> D-Glucono-1,5-lactone + NADPH + H+ (R01521, EC 1.1.1.47). Catalysed by glucose 1-dehydrogenase: gdh.
- O-Phospho-L-serine <=> L-Cysteine. O-Phospho-L-serine + Hydrogen sulfide <=> L-Cysteine + Orthophosphate (R07274, EC 2.5.1.47). Catalysed by cysteine synthase: cysK.
- dTTP <=> dTMP. dTTP + H2O <=> dTMP + Diphosphate (R11323, EC 3.6.1.-). Catalysed by nucleoside triphosphate pyrophosphatase: SynRCC307_1697.
- Thymidine <=> dTMP. dTMP + H2O <=> Thymidine + Orthophosphate (R01569, EC 3.1.3.5). Catalysed by 5'/3'-nucleotidase: surE.
- 7,8-Diaminononanoate <=> 8-Amino-7-(carboxyamino)nonanoate. 7,8-Diaminononanoate + CO2 <=> 8-Amino-7-(carboxyamino)nonanoate (R12933, EC 6.3.3.3). Catalysed by dethiobiotin synthetase: bioD.
- Biotin <=> Biotinyl-5'-AMP. ATP + Biotin <=> Diphosphate + Biotinyl-5'-AMP (R01074, EC 6.3.4.15). Catalysed by BirA family transcriptional regulator, biotin operon repressor / biotin---[acetyl-CoA-carboxylase] ligase: birA (SynRCC307_0656).
- Biotinyl-5'-AMP <=> Holo-[carboxylase]. Biotinyl-5'-AMP + Apo-[carboxylase] <=> AMP + Holo-[carboxylase] (R05145, EC 6.3.4.15). Catalysed by BirA family transcriptional regulator, biotin operon repressor / biotin---[acetyl-CoA-carboxylase] ligase: birA.
- Urea <=> HCO3-. Urea + 2 H2O <=> HCO3- + 2 Ammonia (R13420, EC 3.5.1.5). Catalysed by urease subunit alpha: ureC (SynRCC307_2463); urease subunit beta: ureB (SynRCC307_2462); urease subunit gamma: ureA (SynRCC307_2461).
- HCO3- <=> CO2. HCO3- + H+ <=> CO2 + H2O (R10092, EC 4.2.1.1). Catalysed by carbonic anhydrase: SynRCC307_2433; carbonic anhydrase: csoS3 (SynRCC307_0822).
- Starch <=> Dextrin. Starch <=> Dextrin + Maltose (R02112, EC 3.2.1.1, 3.2.1.133). Catalysed by cyclomaltodextrinase / maltogenic alpha-amylase / neopullulanase: SynRCC307_1136; maltose alpha-D-glucosyltransferase / alpha-amylase: SynRCC307_1380.
- Cyclomaltodextrin <=> Maltodextrin. Cyclomaltodextrin + H2O <=> Maltodextrin (R03122, EC 3.2.1.54). Catalysed by cyclomaltodextrinase / maltogenic alpha-amylase / neopullulanase: SynRCC307_1136.
- Maltodextrin <=> Maltose. Maltodextrin + H2O <=> Maltose (R11262, EC 3.2.1.1, 3.2.1.133). Catalysed by cyclomaltodextrinase / maltogenic alpha-amylase / neopullulanase: SynRCC307_1136; maltose alpha-D-glucosyltransferase / alpha-amylase: SynRCC307_1380.
- Maltose <=> alpha,alpha-Trehalose (R01557, EC 5.4.99.16). Catalysed by maltose alpha-D-glucosyltransferase / alpha-amylase: SynRCC307_1380.
- Maltose <=> D-Glucose. Amylose + n D-Glucose <=> n Maltose (R05196, EC 2.4.1.25). Catalysed by 4-alpha-glucanotransferase: malQ.
- 4a-Hydroxytetrahydrobiopterin <=> Dihydrobiopterin. 4a-Hydroxytetrahydrobiopterin <=> Dihydrobiopterin + H2O (R04734, EC 4.2.1.96). Catalysed by 4a-hydroxytetrahydrobiopterin dehydratase: SynRCC307_0900.
- Naringenin <=> Naringenin 7-O-beta-D-glucoside. Naringenin 7-O-beta-D-glucoside + H2O <=> Naringenin + beta-D-Glucose (R13081, EC 3.2.1.21). Catalysed by beta-glucosidase: Beta-glycosidase of family GH3.
- (S)-4-Hydroxymandelonitrile <=> Dhurrin. Dhurrin + H2O <=> (S)-4-Hydroxymandelonitrile + beta-D-Glucose (R10035, EC 3.2.1.21). Catalysed by beta-glucosidase: Beta-glycosidase of family GH3.
- N-Acylsphingosine <=> Glucosylceramide. Glucosylceramide + H2O <=> D-Glucose + N-Acylsphingosine (R01498, EC 3.2.1.45). Catalysed by non-lysosomal glucosylceramidase: SynRCC307_1748.
- Reduced FMN <=> Prenylated FMNH2. Dimethylallyl phosphate + Reduced FMN <=> Prenylated FMNH2 + Orthophosphate (R11225, EC 2.5.1.129). Catalysed by flavin prenyltransferase: SynRCC307_1479.
- Molybdoenzyme molybdenum cofactor <=> Guanylyl molybdenum cofactor. Molybdoenzyme molybdenum cofactor + GTP <=> Guanylyl molybdenum cofactor + Diphosphate (R11581, EC 2.7.7.77). Catalysed by molybdenum cofactor guanylyltransferase: mobA (SynRCC307_2491).
- 5-Oxoproline <=> L-Glutamate. ATP + 5-Oxoproline + 2 H2O <=> ADP + Orthophosphate + L-Glutamate (R00251, EC 3.5.2.9). Catalysed by 5-oxoprolinase (ATP-hydrolysing): SynRCC307_1836.
- Propanoate <=> Propanoyl-CoA. ATP + Propanoate + CoA <=> AMP + Diphosphate + Propanoyl-CoA (R00925, EC 6.2.1.1). Catalysed by acetyl-CoA synthetase: acsA.
- myo-Inositol 4-phosphate <=> myo-Inositol. myo-Inositol 4-phosphate + H2O <=> myo-Inositol + Orthophosphate (R01186, EC 3.1.3.25). Catalysed by myo-inositol-1(or 4)-monophosphatase: SynRCC307_0310, suhB.
- Glycerone <=> Glycerol. Glycerol + NAD+ <=> Glycerone + NADH + H+ (R01034, EC 1.1.1.6). Catalysed by glycerol dehydrogenase: gldH (SynRCC307_0551).
- 4-Aminobutyraldehyde <=> 4-Aminobutanoate. 4-Aminobutyraldehyde + NADP+ + H2O <=> 4-Aminobutanoate + NADPH + H+ (R01986, EC 1.2.1.3). Catalysed by aldehyde dehydrogenase (NAD+): SynRCC307_0455.
- 4-Aminobutyraldehyde <=> 4-Aminobutanoate. 4-Aminobutyraldehyde + NAD+ + H2O <=> 4-Aminobutanoate + NADH + H+ (R02549, EC 1.2.1.3). Catalysed by aldehyde dehydrogenase (NAD+): SynRCC307_0455.
- Creatinine <=> Creatine. Creatinine + H2O <=> Creatine (R01884, EC 3.5.2.10). Catalysed by creatinine amidohydrolase: SynRCC307_1587, SynRCC307_2207.
